# Vitamin B6 metabolism - Paenibacillus mucilaginosus K02
KEGG pathway pmw00750
Organism: Paenibacillus mucilaginosus K02 (Prokaryotes > Bacteria > Bacilli > Paenibacillus)
Derived from the reference map by orthology, which does not show that the pathway is active here.
Class: Metabolism > Metabolism of cofactors and vitamins

Reactions:
* 2-Oxo-3-hydroxy-4-phosphobutanoate <=> O-Phospho-4-hydroxy-L-threonine. O-Phospho-4-hydroxy-L-threonine + 2-Oxoglutarate <=> 2-Oxo-3-hydroxy-4-phosphobutanoate + L-Glutamate (R05085, EC 2.6.1.52). Catalysed by phosphoserine aminotransferase: B2K_31995.
* D-Ribose 5-phosphate + D-Glyceraldehyde 3-phosphate + L-Glutamine => Pyridoxal phosphate. D-Ribose 5-phosphate + D-Glyceraldehyde 3-phosphate + L-Glutamine <=> Pyridoxal phosphate + L-Glutamate + 3 H2O + Orthophosphate (R10089, EC 4.3.3.6). Catalysed by pyridoxal 5'-phosphate synthase pdxS subunit: B2K_00060, B2K_35300; pyridoxal 5'-phosphate synthase pdxT subunit: B2K_00065.
* O-Phospho-4-hydroxy-L-threonine => 4-Hydroxy-L-threonine. O-Phospho-4-hydroxy-L-threonine + H2O <=> 4-Hydroxy-L-threonine + Orthophosphate (R05086, EC 4.2.3.1). Catalysed by threonine synthase: B2K_07050, B2K_15685, B2K_32755.

Modules complete in this genome:
* Pyridoxal phosphate biosynthesis, R5P + glyceraldehyde-3P + glutamine => pyridoxal-P (M00916)
